Propanoate metabolism in Streptococcus pneumoniae TIGR4
Subsystem of 170187.11 (emmamglass/PATHGENN), a genome-scale metabolic model of Streptococcus pneumoniae TIGR4. It holds 4 reactions and 7 genes.
The model file names no subsystems; reactions are grouped by the subsystem or pathway that their identifiers have in BiGG, VMH, KEGG or MetaCyc, so a group may be only a fragment of its pathway.
The model names genes by KEGG entries, such as spn:SP_2044. These are probably homologs, not this organism's own genes.

1. ATP:propanoate phosphotransferase, EC 2.7.2.1, 2.7.2.15
   Propionate + ATP <-> Propionyl phosphate + ADP  (cytosol)
   Genes: spn:SP_2044 or achr:C2U31_11105

2. PTAALT-RXN, EC 2.3.1.-, 2.3.1.222, 2.3.1.8
   Propionyl-CoA + Phosphate <-> CoA + Propionyl phosphate  (cytosol)
   Genes: spn:SP_1100 or fop:FNB79_15840

3. 2-Hydroxybutyrate:NAD+ oxidoreductase, EC 1.1.1.27
   2-Hydroxybutyrate + NAD <-> NADH + H+ + 2-Oxobutyrate  (cytosol)
   Genes: spn:SP_1220

4. 2-Oxobutanoate formate lyase, EC 2.3.1.-, 2.3.1.54
   CoA + 2-Oxobutyrate <-> Formate + Propionyl-CoA  (cytosol)
   Genes: spn:SP_0459 or spn:SP_0251

Genes: spn:SP_2044, achr:C2U31_11105, spn:SP_1100, fop:FNB79_15840, spn:SP_0459, spn:SP_0251, spn:SP_1220